One subsystem of Path2Models BMID000000141334, a genome-scale metabolic model of Fusobacterium nucleatum subsp. nucleatum (strain ATCC 25586 / CIP 101130 / JCM 8532 / LMG 13131): 2 reactions and 1 gene.
The model assigns no subsystems; reactions are grouped by the KEGG pathway of their KEGG reaction, so a group may be only a fragment of its pathway. Arrows are two-way because the pipeline did not curate directions.

- 2-oxoglutarate + L-tyrosine zwitterion ⇌ 3-(4-hydroxyphenyl)pyruvate + L-glutamate in the intracellular. L-tyrosine:2-oxoglutarate aminotransferase (EC 2.6.1.1, 2.6.1.5, 2.6.1.57, 2.6.1.9), encoded by FN1152. KEGG R00734.
- H(+) + H2O + dioxygen + L-tyrosine zwitterion ⇌ H(+) + NH4(+) + 3-(4-hydroxyphenyl)pyruvate + hydrogen peroxide in the intracellular. L-Tyrosine:oxygen oxidoreductase (deaminating) (EC 1.4.3.2), encoded by FN1152. KEGG R00729.

Subsystem: Isoquinoline alkaloid biosynthesis